model_modified (SysBioChalmers/EnzymeConstrained_humanModels): Chondroitin sulfate degradation
Organism: Homo sapiens
40 reactions and 13 genes.

reaction | equation | compartment | EC | gene rule | PMID
HMR_7501 | chondroitin sulfate A (GalNAc4S-GlcA) proteoglycan + H2O -> [protein]-L-serine + chondroitin sulfate A (GalNAc4S-GlcA), free chain | lysosome | - | - | -
HMR_7502 | chondroitin sulfate A (GalNAc4S-GlcA), free chain + H2O -> chondroitin sulfate A (GalNAc4S-GlcA), degradation product 1 + H+ + sulfate | lysosome | 3.1.6.12 | ARSB | -
HMR_7504 | chondroitin sulfate A (GalNAc4S-GlcA), degradation product 1 + H2O -> chondroitin sulfate A (GalNAc4S-GlcA), degradation product 2 + N-acetylgalactosamine | lysosome | 3.2.1.52 | HEXB or HEXD or HEXA | -
HMR_7505 | chondroitin sulfate A (GalNAc4S-GlcA), degradation product 2 + H2O -> chondroitin sulfate A (GalNAc4S-GlcA), degradation product 3 + glucuronate | lysosome | 3.2.1.31 | GUSB | -
HMR_7506 | chondroitin sulfate A (GalNAc4S-GlcA), degradation product 3 + H2O -> chondroitin sulfate A (GalNAc4S-GlcA), degradation product 4 + H+ + sulfate | lysosome | 3.1.6.12 | ARSB | -
HMR_7507 | chondroitin sulfate A (GalNAc4S-GlcA), degradation product 4 + H2O -> chondroitin sulfate A (GalNAc4S-GlcA), degradation product 5 + N-acetylgalactosamine | lysosome | 3.2.1.35, 3.2.1.52 | HEXB or HYAL2 or HEXD or HYAL3 or HEXA | -
HMR_7503 | chondroitin sulfate A (GalNAc4S-GlcA), free chain + 2 H2O -> chondroitin sulfate A (GalNAc4S-GlcA), degradation product 2 + H+ + N-acetylgalactosamine + sulfate | lysosome | 3.2.1.35, 3.2.1.52 | HEXB or HYAL2 or HEXD or HYAL3 or HEXA | -
HMR_7513 | chondroitin sulfate B - dermatan sulfate (IdoA2S-GalNAc4S) proteoglycan + H2O -> [protein]-L-serine + chondroitin sulfate B - dermatan sulfate (IdoA2S-GalNAc4S), free chain | lysosome | - | - | -
HMR_7514 | chondroitin sulfate B - dermatan sulfate (IdoA2S-GalNAc4S), free chain + H2O -> chondroitin sulfate B - dermatan sulfate (IdoA2S-GalNAc4S), degradation product 1 + H+ + sulfate | lysosome | 3.1.6.12 | ARSB | -
HMR_7516 | chondroitin sulfate B - dermatan sulfate (IdoA2S-GalNAc4S), degradation product 1 + H2O -> chondroitin sulfate B - dermatan sulfate (IdoA2S-GalNAc4S), degradation product 2 + N-acetylgalactosamine | lysosome | 3.2.1.52 | HEXB or HEXD or HEXA | -
HMR_7517 | chondroitin sulfate B - dermatan sulfate (IdoA2S-GalNAc4S), degradation product 2 + H2O -> chondroitin sulfate B - dermatan sulfate (IdoA2S-GalNAc4S), degradation product 3 + H+ + sulfate | lysosome | 3.1.6.13 | IDS | -
HMR_7518 | chondroitin sulfate B - dermatan sulfate (IdoA2S-GalNAc4S), degradation product 3 + H2O -> chondroitin sulfate A (GalNAc4S-GlcA), degradation product 3 + L-iduronic acid | lysosome | 3.2.1.76 | IDUA | -
HMR_7515 | chondroitin sulfate B - dermatan sulfate (IdoA2S-GalNAc4S), free chain + 2 H2O -> chondroitin sulfate B - dermatan sulfate (IdoA2S-GalNAc4S), degradation product 2 + H+ + N-acetylgalactosamine + sulfate | lysosome | 3.2.1.35, 3.2.1.52 | HEXB or HYAL2 or HEXD or HYAL3 or HEXA | -
HMR_7525 | chondroitin sulfate C (GalNAc6S-GlcA) proteoglycan + H2O -> [protein]-L-serine + chondroitin sulfate C (GalNAc6S-GlcA), free chain | lysosome | - | - | -
HMR_7526 | chondroitin sulfate C (GalNAc6S-GlcA), free chain + H2O -> chondroitin sulfate C (GalNAc6S-GlcA), degradation product 1 + H+ + sulfate | lysosome | 3.1.6.4, 3.2.1.18, 3.2.1.23, 3.4.16.5 | CTSA and GALNS and GLB1 and NEU1 | -
HMR_7528 | chondroitin sulfate C (GalNAc6S-GlcA), degradation product 1 + H2O -> chondroitin sulfate C (GalNAc6S-GlcA), degradation product 2 + N-acetylgalactosamine | lysosome | 3.2.1.52 | HEXB or HEXD or HEXA | -
HMR_7529 | chondroitin sulfate C (GalNAc6S-GlcA), degradation product 2 + H2O -> chondroitin sulfate C (GalNAc6S-GlcA), degradation product 3 + glucuronate | lysosome | 3.2.1.31 | GUSB | -
HMR_7530 | chondroitin sulfate C (GalNAc6S-GlcA), degradation product 3 + H2O -> chondroitin sulfate C (GalNAc6S-GlcA), degradation product 4 + H+ + sulfate | lysosome | 3.1.6.4, 3.2.1.18, 3.2.1.23, 3.4.16.5 | CTSA and GALNS and GLB1 and NEU1 | -
HMR_7532 | chondroitin sulfate C (GalNAc6S-GlcA), degradation product 4 + H2O -> chondroitin sulfate C (GalNAc6S-GlcA), degradation product 5 + N-acetylgalactosamine | lysosome | 3.2.1.52 | HEXB or HEXD or HEXA | -
HMR_7531 | chondroitin sulfate C (GalNAc6S-GlcA), degradation product 3 + 2 H2O -> chondroitin sulfate C (GalNAc6S-GlcA), degradation product 5 + H+ + N-acetylgalactosamine + sulfate | lysosome | 3.2.1.52 | HEXB or HEXD or HEXA | -
HMR_7527 | chondroitin sulfate C (GalNAc6S-GlcA), free chain + 2 H2O -> chondroitin sulfate C (GalNAc6S-GlcA), degradation product 2 + H+ + N-acetylgalactosamine + sulfate | lysosome | 3.2.1.52 | HEXB or HEXD or HEXA | -
HMR_7541 | chondroitin sulfate D (GlcNAc6S-GlcA2S) proteoglycan + H2O -> [protein]-L-serine + chondroitin sulfate D (GlcNAc6S-GlcA2S), free chain | lysosome | - | - | -
HMR_7542 | chondroitin sulfate D (GlcNAc6S-GlcA2S), free chain + H2O -> chondroitin sulfate D (GlcNAc6S-GlcA2S), degradation product 1 + H+ + sulfate | lysosome | 3.1.6.4, 3.2.1.18, 3.2.1.23, 3.4.16.5 | CTSA and GALNS and GLB1 and NEU1 | -
HMR_7544 | chondroitin sulfate D (GlcNAc6S-GlcA2S), degradation product 1 + H2O -> chondroitin sulfate D (GlcNAc6S-GlcA2S), degradation product 2 + N-acetylgalactosamine | lysosome | 3.2.1.52 | HEXB or HEXD or HEXA | -
HMR_7545 | chondroitin sulfate D (GlcNAc6S-GlcA2S), degradation product 2 + H2O -> chondroitin sulfate D (GlcNAc6S-GlcA2S), degradation product 3 + H+ + sulfate | lysosome | - | - | -
HMR_7546 | chondroitin sulfate D (GlcNAc6S-GlcA2S), degradation product 3 + H2O -> chondroitin sulfate D (GlcNAc6S-GlcA2S), degradation product 4 + glucuronate | lysosome | 3.2.1.31 | GUSB | -
HMR_7547 | chondroitin sulfate D (GlcNAc6S-GlcA2S), degradation product 4 + H2O -> chondroitin sulfate D (GlcNAc6S-GlcA2S), degradation product 5 + H+ + sulfate | lysosome | 3.1.6.4, 3.2.1.18, 3.2.1.23, 3.4.16.5 | CTSA and GALNS and GLB1 and NEU1 | -
HMR_7549 | chondroitin sulfate D (GlcNAc6S-GlcA2S), degradation product 5 + H2O -> chondroitin sulfate D (GlcNAc6S-GlcA2S), degradation product 6 + N-acetylgalactosamine | lysosome | 3.2.1.52 | HEXB or HEXD or HEXA | -
HMR_7548 | chondroitin sulfate D (GlcNAc6S-GlcA2S), degradation product 4 + 2 H2O -> chondroitin sulfate D (GlcNAc6S-GlcA2S), degradation product 6 + H+ + N-acetylgalactosamine + sulfate | lysosome | 3.2.1.52 | HEXB or HEXD or HEXA | -
HMR_7543 | chondroitin sulfate D (GlcNAc6S-GlcA2S), free chain + 2 H2O -> chondroitin sulfate D (GlcNAc6S-GlcA2S), degradation product 2 + H+ + N-acetylgalactosamine + sulfate | lysosome | 3.2.1.52 | HEXB or HEXD or HEXA | -
HMR_7557 | chondroitin sulfate E (GalNAc4,6diS-GlcA) proteoglycan + H2O -> [protein]-L-serine + chondroitin sulfate E (GalNAc4,6diS-GlcA), free chain | lysosome | - | - | -
HMR_7558 | chondroitin sulfate E (GalNAc4,6diS-GlcA), free chain + H2O -> chondroitin sulfate E (GalNAc4,6diS-GlcA), degradation product 1 + H+ + sulfate | lysosome | 3.1.6.12 | ARSB | -
HMR_7560 | chondroitin sulfate E (GalNAc4,6diS-GlcA), degradation product 1 + H2O -> chondroitin sulfate E (GalNAc4,6diS-GlcA), degradation product 2 + H+ + sulfate | lysosome | 3.1.6.4, 3.2.1.18, 3.2.1.23, 3.4.16.5 | CTSA and GALNS and GLB1 and NEU1 | -
HMR_7561 | chondroitin sulfate E (GalNAc4,6diS-GlcA), degradation product 2 + H2O -> chondroitin sulfate E (GalNAc4,6diS-GlcA), degradation product 3 + N-acetylgalactosamine | lysosome | 3.2.1.52 | HEXB or HEXD or HEXA | -
HMR_7562 | chondroitin sulfate E (GalNAc4,6diS-GlcA), degradation product 3 + H2O -> chondroitin sulfate E (GalNAc4,6diS-GlcA), degradation product 4 + glucuronate | lysosome | 3.2.1.31 | GUSB | -
HMR_7563 | chondroitin sulfate E (GalNAc4,6diS-GlcA), degradation product 4 + 3 H2O -> chondroitin sulfate E (GalNAc4,6diS-GlcA), degradation product 7 + 2 H+ + N-acetylgalactosamine + 2 sulfate | lysosome | 3.2.1.52 | HEXB or HEXD or HEXA | -
HMR_7564 | chondroitin sulfate E (GalNAc4,6diS-GlcA), degradation product 4 + H2O -> chondroitin sulfate E (GalNAc4,6diS-GlcA), degradation product 5 + H+ + sulfate | lysosome | 3.1.6.12 | ARSB | -
HMR_7565 | chondroitin sulfate E (GalNAc4,6diS-GlcA), degradation product 5 + H2O -> chondroitin sulfate E (GalNAc4,6diS-GlcA), degradation product 6 + H+ + sulfate | lysosome | 3.4.16.5, 3.2.1.35, 3.1.6.4, 3.2.1.23 | CTSA or HYAL2 or GALNS or GLB1 or HYAL3 | -
HMR_7566 | chondroitin sulfate E (GalNAc4,6diS-GlcA), degradation product 6 + H2O -> chondroitin sulfate E (GalNAc4,6diS-GlcA), degradation product 7 + N-acetylgalactosamine | lysosome | 3.2.1.52 | HEXB or HEXD or HEXA | -
HMR_7559 | chondroitin sulfate E (GalNAc4,6diS-GlcA), free chain + 3 H2O -> chondroitin sulfate E (GalNAc4,6diS-GlcA), degradation product 3 + 2 H+ + N-acetylgalactosamine + 2 sulfate | lysosome | 3.2.1.35, 3.2.1.52 | HEXB or HYAL2 or HEXD or HYAL3 or HEXA | -

Genes: ARSB, HEXB, HYAL2, HEXD, HYAL3, HEXA, GUSB, IDS, IDUA, CTSA, GALNS, GLB1, NEU1